2702.495 (emmamglass/bacterialvaginosis_interactions): Starch and sucrose metabolism
Organism: Gardnerella vaginalis
9 reactions and 12 genes.
The model file names no subsystems; reactions are grouped by the subsystem or pathway that their identifiers have in BiGG, VMH, KEGG or MetaCyc, so a group may be only a fragment of its pathway.
Identifiers like gva:HMPREF0424_1332 are KEGG genes, often of other species, which seem to stand in for this genome's matching genes.

- Brachiose + H2O ⇌ beta-D-Glucose + ALPHA-D-GLUCOSE in the cytosol. Isomaltose 6-alpha-D-glucanohydrolase (EC 3.2.1.10), encoded by gva:HMPREF0424_1332.
- CELB + H2O ⇌ 2 beta-D-Glucose in the cytosol. Cellobiose Glucohydrolase (EC 3.2.1.21), encoded by noa:BKM31_32915.
- Maltose + H2O ⇌ 2 ALPHA-D-GLUCOSE in the cytosol. maltose glucohydrolase (EC 3.2.1.20), encoded by riv:Riv7116_2068.
- H2O + Sucrose ⇌ FRUCTOSE + ALPHA-D-GLUCOSE in the cytosol. R06088 (EC 3.2.1.20, 3.2.1.26, 3.2.1.48), encoded by riv:Riv7116_2068.
- ATP + FRUCTOSE ⇌ ADP + H+ + 6-O-phosphonato-beta-D-fructofuranose in the cytosol. Hexokinase (EC 2.7.1.1, 2.7.1.4), encoded by gva:HMPREF0424_0462.
- beta-D-Glucose 1-phosphate ⇌ beta-D-Glucose 6-phosphate in the cytosol. beta-D-Glucose 1-phosphate 1,6-phosphomutase (EC 5.4.2.6), encoded by aarg:Aargi30884_05980.
- Amylose + Glucose-1-phosphate ⇌ Starch + Phosphate in the cytosol. 1,4-alpha-D-Glucan:orthophosphate alpha-D-glucosyltransferase (EC 2.4.1.1), encoded by gvh:HMPREF9231_0024 or gva:HMPREF0424_1299 or gva:HMPREF0424_0251 or gva:HMPREF0424_0610 or gvg:HMPREF0421_21227 or gva:HMPREF0424_1298.
- Maltose ⇌ TRHL in the cytosol. Maltose alpha-D-glucosylmutase (EC 5.4.99.16), encoded by gva:HMPREF0424_1294.
- D-Glucoside + H2O ⇌ ROH + D-Glucose in the cytosol. D-Glucoside glucohydrolase (EC 3.2.1.21), encoded by noa:BKM31_32915.